2,4-dichlorotoluene degradation in an organism or community that the file does not name
Subsystem of ecoli_k12_genome (kshitijtandon/fisabio-gapseq-workshop), a genome-scale metabolic model of an organism or community that the file does not name. It holds 4 reactions and 1 gene.

reaction | equation | compartment | EC | gene rule | PMID
cis-1,2-dihydrobenzene-1,2-diol:NAD+ oxidoreductase | NAD + 3,4,6-Trichloro-cis-1,2-dihydroxycyclohexa-3,5-diene => H+ + NADH + 3,4,6-Trichlorocatechol | cytosol | 1.3.1.19 | NP_417036.1 | -
cis-1,2-dihydrobenzene-1,2-diol:NAD+ oxidoreductase | NAD + 3-Chloro-cis-1,2-dihydroxycyclohexa-3,5-diene <=> H+ + NADH + 3-Chlorocatechol | cytosol | 1.3.1.19 | NP_417036.1 | -
RXN-9854 | NAD + (1R,2S)-3,5-dichlorocyclohexa-3,5-diene-1,2-diol => H+ + NADH + 3,5-Dichlorocatechol | cytosol | 1.3.1.119 | NP_417036.1 | -
RXN-9879 | NAD + (1R,2S)-3,4-dichlorocyclohexa-3,5-diene-1,2-diol => H+ + NADH + 3,4-dichlorocatechol | cytosol | 1.3.1.119 | NP_417036.1 | -